One subsystem of iSFxv_1172 (pascalaldo/bigg_models_data), a genome-scale metabolic model of an organism or community that the file does not name: 9 reactions and 18 genes.

- Acetate + ATP ⇌ ADP + Acetyl phosphate in the cytosol. acetate kinase (EC 2.7.2.1, 2.7.2.15), encoded by SFxv_3462 or SFxv_2617 or SFxv_2082.
- Phosphate + Acetyl-CoA ⇌ Acetyl phosphate + CoA in the cytosol. phosphotransacetylase (EC 2.3.1.8), encoded by SFxv_2618.
- NAD+ + Ethanol ⇌ NADH + Acetaldehyde + H+ in the cytosol. alcohol dehydrogenase (ethanol) (EC 1.1.1.1, 1.1.1.71), encoded by SFxv_1955 or SFxv_1413.
- Acetaldehyde + CoA + NAD+ ⇌ H+ + NADH + Acetyl-CoA in the cytosol. acetaldehyde dehydrogenase (acetylating) (EC 1.2.1.10), encoded by SFxv_1413.
- CoA + 2 flavodoxin semi oxidized + Pyruvate ⇌ H+ + CO2 + Acetyl-CoA + 2 Flavodoxin reduced in the cytosol. pyruvate synthase, encoded by (SFxv_0671 and SFxv_2038) or (SFxv_3160 and SFxv_2038).
- NAD+ + D-Lactate ⇌ Pyruvate + NADH + H+ in the cytosol. D-lactate dehydrogenase (EC 1.1.1.28), encoded by SFxv_2450 or SFxv_2031.
- Pyruvate + CoA → Acetyl-CoA + Formate in the cytosol. pyruvate formate lyase (EC 2.3.1.54), encoded by (SFxv_0972 and SFxv_0973) or (SFxv_0972 and SFxv_3461) or (SFxv_4391 and SFxv_4392) or ((SFxv_0972 and SFxv_0973) and SFxv_2898).
- H+ + flavodoxin-oxidized + CoA + Pyruvate → flavodoxin-reduced + CO2 + Acetyl-CoA in the cytosol. Pyruvate flavodoxin oxidoreductase (EC 1.2.7.-, 1.2.7.1), encoded by (SFxv_0671 and SFxv_2038) or (SFxv_3160 and SFxv_2038).
- Oxaloacetate + H+ → Pyruvate + CO2 in the cytosol. oxaloacetate decarboxylase (EC 1.1.1.38, 1.1.1.40, 4.1.1.3), encoded by SFxv_2083.

Subsystem: Pyruvate Metabolism